Arginine and proline metabolism in Helicobacter pylori Gambia94 24
Subsystem of AGORA2 Helicobacter pylori Gambia94 24, a genome-scale metabolic model of Helicobacter pylori Gambia94 24, version 2.01. It holds 24 reactions and 32 genes.
Reactions are grouped by the subsystem they have in other AGORA2 strains.

reaction | equation | compartment | EC | gene rule | PMID
1-Pyrroline-4-hydroxy-2-carboxylate aminohydrolase (decyclizing) | 1-Pyrroline-4-hydroxy-2-carboxylate + H2O + H+ <=> 2,5-Dioxopentanoate + Ammonium | cytoplasm | 3.5.4.22 | HPGAM_RS07630 | -
5-deoxyadenosine nuclosidase | 5-Deoxyadenosine + H2O => 5-deoxyribose + Adenine | cytoplasm | - | - | -
N-acetylornithine carbamoyltransferase | N(2)-acetyl-L-ornithine + Carbamoyl phosphate => N-Acetyl-L-citrulline + phosphate | cytoplasm | 2.1.3.9 | HPGAM_RS01900 or WP_001239860.1 | -
Adenosylmethionine Decarboxylase | S-Adenosyl-L-methionine + H+ => S-Adenosylmethioninamine + CO2 | cytoplasm | 4.1.1.50 | - | -
amidase | 4-Guanidinobutanamide + H2O => 4-Guanidinobutanoate + Ammonium | cytoplasm | 3.5.1.4 | HPGAM_RS01595 | -
L-Arginine:glycine amidinotransferase | 4-Aminobutanoate + L-arginine <=> 4-Guanidinobutanoate + Ornithine | cytoplasm | - | HPGAM_RS07575 or WP_001155129.1 | -
ornithine transaminase | 2-Oxoglutarate + Ornithine => L-Glutamate 5-semialdehyde + L-glutamate | cytoplasm | 2.6.1.13 | - | -
amidase | H2O + 2-Phenylacetamide => Ammonium + phenylacetate | cytoplasm | 3.5.1.4 | HPGAM_RS01595 | -
amidase | Acetamide + H2O => Acetate + Ammonium | cytoplasm | 3.5.1.4 | HPGAM_RS01595 | -
amidase | Acrylamide + H2O => acrylate + Ammonium | cytoplasm | 3.5.1.4 | HPGAM_RS01595 | -
arginine decarboxylase | L-arginine + H+ => agmatinium(2+) + CO2 | cytoplasm | 4.1.1.19 | HPGAM_RS05090 or WP_001158542.1 | -
Agmantine deiminase | agmatinium(2+) + H2O => N-Carbamoylputrescine + Ammonium | cytoplasm | 3.5.3.12 | HPGAM_RS00250 or WP_000827181.1 | -
Creatinine iminohydrolase | creatinine + H2O + H+ <=> N-Methylhydantoin + Ammonium | cytoplasm | - | HPGAM_RS04010 or HPGAM_RS04000 or WP_000825051.1 | -
L-Erythro-4-Hydroxyglutamate:2-Oxoglutarate Aminotransferase | 2-Oxoglutarate + erythro-4-hydroxy-L-glutamate(1-) => 4-hydroxy-2-oxoglutarate(2-) + L-glutamate | cytoplasm | 2.6.1.1 | HPGAM_RS03375 or WP_001147087.1 | -
2-dehydro-3-deoxy-phosphogluconate aldolase | 4-hydroxy-2-oxoglutarate(2-) <=> glyoxylate + Pyruvate | cytoplasm | 4.1.2.14 | (HPGAM_RS05445 and HPGAM_RS05445) or HPGAM_RS05445 | -
gamma-glutamyl-gamma aminobutyric acid dehydrogenase | gamma-glutamyl-gamma-butyraldehyde + H2O + NADP+ <=> gamma-glutamyl-gamma aminobutyric acid + 2 H+ + NADPH | cytoplasm | 1.2.1.- | HPGAM_RS05905 or WP_000860888.1 | -
Gamma-glutamyl-gamma aminobutyric acid dehydrogenase, NAD | gamma-glutamyl-gamma-butyraldehyde + H2O + NAD+ <=> gamma-glutamyl-gamma aminobutyric acid + 2 H+ + NADH | cytoplasm | 1.2.1.- | WP_000860888.1 or HPGAM_RS05905 | -
Glutathionylspermidine synthetase | ATP + Reduced glutathione + Spermidine => ADP + Glutathionylspermidine + H+ + phosphate | cytoplasm | 6.3.1.8 | WP_001197113.1 | -
methylthioadenosine nucleosidase | 5-Methylthioadenosine + H2O => 5-Methylthio-D-ribose + Adenine | cytoplasm | 3.2.2.16 | - | -
L-ProlineNADP+ 5-oxidoreductase | NADP+ + L-proline <=> 1-Pyrroline-5-carboxylate + 2 H+ + NADPH | cytoplasm | 1.5.1.2 | WP_000404499.1 or HPGAM_RS05755 | -
L-ProlineNAD+ 5-Oxidoreductase | NAD+ + L-proline => 1-Pyrroline-5-carboxylate + 2 H+ + NADH | cytoplasm | 1.5.1.2, 1.5.99.8 | HPGAM_RS05755 or WP_000404499.1 | -
Proline Dehydrogenase | FAD + L-proline => 1-Pyrroline-5-carboxylate + FADH2 + H+ | cytoplasm | 1.5.-.-, 1.5.99.8 | HPGAM_RS00290 | -
Proline dehydrogenase (trans-4-Hydroxy-L-proline) | trans-4-hydroxy-L-proline + FAD <=> L-1-Pyrroline-3-hydroxy-5-carboxylate + FADH2 + H+ | cytoplasm | 1.5.99.8 | HPGAM_RS00290 | -
urease | H2O + 2 H+ + Urea => CO2 + 2 Ammonium | cytoplasm | 3.5.1.5 | (HPGAM_RS00385 and HPGAM_RS00390 and HPGAM_RS00390) or ((WP_000238762.1 or HPGAM_RS00365) and (HPGAM_RS00370 or WP_000357462.1) and HPGAM_RS00360 and (WP_000583090.1 or HPGAM_RS00375)) or HPGAM_RS03785 | -